AGORA 1.03 Bifidobacterium longum E18: Pentose and glucuronate interconversions
Organism: Bifidobacterium longum E18
6 reactions and 6 genes.

1. L-arabinitol:NADP oxidoreductase
   L-arabinitol + Nicotinamide adenine dinucleotide phosphate <=> L-arabinose + proton + Nicotinamide adenine dinucleotide phosphate - reduced  (cytosol)
   Genes: 1322347.3.peg.1626

2. L-arabinose isomerase, EC 5.3.1.4, 5.3.1.5
   L-arabinose <=> L-Ribulose  (cytosol)
   Genes: 1322347.3.peg.353

3. Ribulose isomerase, irreversible
   D-ribulose => D-Arabinose  (cytosol)

4. L-ribulose-phosphate 4-epimerase, EC 5.1.3.4
   L-Ribulose 5-phosphate <=> D-xylulose 5-phosphate(2-)  (cytosol)
   Genes: 1322347.3.peg.352

5. UDPglucoseNAD+ oxidoreductase
   Water + 2 Nicotinamide adenine dinucleotide + UDPglucose <=> 3 proton + 2 Nicotinamide adenine dinucleotide - reduced + UDP-D-glucuronate  (cytosol)
   Genes: 1322347.3.peg.384 or 1322347.3.peg.1943

6. xylose isomerase, EC 5.3.1.5
   aldehydo-D-xylose <=> D-xylulose  (cytosol)
   Genes: 1322347.3.peg.1621